# Cardiolipin Biosynthesis CL(22:5(7Z,10Z,13Z,16Z,19Z)/18:0/22:6(4Z,7Z,10Z,13Z,16Z,19Z)/22:6(4Z,7Z,10Z,13Z,16Z,19Z)) (SMP0095547, PW096568)

Organism: Rattus norvegicus
Category: Metabolic

## Description
Cardiolipin (CL) is an important component of the inner mitochondrial membrane where it constitutes about 20% of the total lipid composition. It is essential for the optimal function of numerous enzymes that are involved in mitochondrial energy metabolism (Wikipedia). Cardiolipin biosynthesis occurs mainly in the mitochondria, but there also exists an alternative synthesis route for CDP-diacylglycerol that takes place in the endoplasmic reticulum. This second route may supplement this pathway. All membrane-localized enzymes are coloured dark green in the image. First, dihydroxyacetone phosphate (or glycerone phosphate) from glycolysis is used by the cytosolic enzyme glycerol-3-phosphate dehydrogenase [NAD(+)] to synthesize sn-glycerol 3-phosphate. Second, the mitochondrial outer membrane enzyme glycerol-3-phosphate acyltransferase esterifies an acyl-group to the sn-1 position of sn-glycerol 3-phosphate to form 1-acyl-sn-glycerol 3-phosphate (lysophosphatidic acid or LPA). Third, the enzyme 1-acyl-sn-glycerol-3-phosphate acyltransferase converts LPA into phosphatidic acid (PA or 1,2-diacyl-sn-glycerol 3-phosphate) by esterifying an acyl-group to the sn-2 position of the glycerol backbone. PA is then transferred to the inner mitochondrial membrane to continue cardiolipin synthesis. Fourth, magnesium-dependent phosphatidate cytidylyltransferase catalyzes the conversion of PA into CDP-diacylglycerol. Fifth, CDP-diacylglycerol--glycerol-3-phosphate 3-phosphatidyltransferase synthesizes phosphatidylglycerophosphate (PGP). Sixth, phosphatidylglycerophosphatase and protein-tyrosine phosphatase dephosphorylates PGP to form phosphatidylglycerol (PG). Last, cardiolipin synthase catalyzes the synthesis of cardiolipin by transferring a phosphatidyl group from a second CDP-diacylglycerol to PG. It requires a divalent metal cation cofactor.

## Proteins
Phosphatidate cytidylyltransferase (Cds2, G3V8W2); Phosphatidylglycerophosphatase and protein-tyrosine phosphatase 1 (Ptpmt1, G3V7B6); CDP-diacylglycerol--glycerol-3-phosphate 3-phosphatidyltransferase (Pgs1, D4A5W8); Cardiolipin synthase (CMP-forming) (Crls1, Q5U2V5); Glycerol-3-phosphate dehydrogenase [NAD(+)] (Gpd1l, D3ZAP9); Glycerol-3-phosphate acyltransferase 2, mitochondrial (Gpat2, D3ZI76); 1-acylglycerol-3-phosphate O-acyltransferase 1

## Metabolites
CDP-DG(22:5(7Z,10Z,13Z,16Z,19Z)/18:0); CDP-DG(22:6(4Z,7Z,10Z,13Z,16Z,19Z)/22:6(4Z,7Z,10Z,13Z,16Z,19Z)); CL(22:5(7Z,10Z,13Z,16Z,19Z)/18:0/22:6(4Z,7Z,10Z,13Z,16Z,19Z)/22:6(4Z,7Z,10Z,13Z,16Z,19Z)); Clupanodonoyl-CoA; Coenzyme A; Cytidine monophosphate; Cytidine triphosphate; Dihydroxyacetone phosphate; Glycerol 3-phosphate; Hydrogen Ion; LPA(22:5(7Z,10Z,13Z,16Z,19Z)/0:0); NAD; NADH; PA(22:5(7Z,10Z,13Z,16Z,19Z)/18:0); PG(22:5(7Z,10Z,13Z,16Z,19Z)/18:0); PGP(22:5(7Z,10Z,13Z,16Z,19Z)/18:0); Phosphate; Pyrophosphate; Stearoyl-CoA; Water

## Steps
1. NADH + Dihydroxyacetone phosphate + Hydrogen Ion => NAD + Glycerol 3-phosphate; catalyst: Glycerol-3-phosphate dehydrogenase [NAD(+)], cytoplasmic (Gpd1l)
2. Clupanodonoyl-CoA + Glycerol 3-phosphate => Coenzyme A + LPA(22:5(7Z,10Z,13Z,16Z,19Z)/0:0); catalyst: Glycerol-3-phosphate acyltransferase 2, mitochondrial (Gpat2)
3. Stearoyl-CoA + LPA(22:5(7Z,10Z,13Z,16Z,19Z)/0:0) => Coenzyme A + PA(22:5(7Z,10Z,13Z,16Z,19Z)/18:0); catalyst: 1-acylglycerol-3-phosphate O-acyltransferase 1
4. Transport: PA(22:5(7Z,10Z,13Z,16Z,19Z)/18:0) [Mitochondrial Outer Membrane] => PA(22:5(7Z,10Z,13Z,16Z,19Z)/18:0) [Mitochondrial Inner Membrane]
5. Cytidine triphosphate + PA(22:5(7Z,10Z,13Z,16Z,19Z)/18:0) => CDP-DG(22:5(7Z,10Z,13Z,16Z,19Z)/18:0) + Pyrophosphate; catalyst: Phosphatidate cytidylyltransferase (Cds2); EC 2.7.7.41
6. CDP-DG(22:5(7Z,10Z,13Z,16Z,19Z)/18:0) + Glycerol 3-phosphate => PGP(22:5(7Z,10Z,13Z,16Z,19Z)/18:0) + Cytidine monophosphate; catalyst: CDP-diacylglycerol--glycerol-3-phosphate 3-phosphatidyltransferase (Pgs1); EC 2.7.8.5
7. PGP(22:5(7Z,10Z,13Z,16Z,19Z)/18:0) + Water => PG(22:5(7Z,10Z,13Z,16Z,19Z)/18:0) + Phosphate; catalyst: Phosphatidylglycerophosphatase and protein-tyrosine phosphatase 1 (Ptpmt1)
8. PG(22:5(7Z,10Z,13Z,16Z,19Z)/18:0) + CDP-DG(22:6(4Z,7Z,10Z,13Z,16Z,19Z)/22:6(4Z,7Z,10Z,13Z,16Z,19Z)) => Cytidine monophosphate + CL(22:5(7Z,10Z,13Z,16Z,19Z)/18:0/22:6(4Z,7Z,10Z,13Z,16Z,19Z)/22:6(4Z,7Z,10Z,13Z,16Z,19Z)); catalyst: Cardiolipin synthase (CMP-forming) (Crls1)

## Linked pathways
Glycolysis via Dihydroxyacetone phosphate